One subsystem of AGORA2 Moraxella catarrhalis 7169, a genome-scale metabolic model of Moraxella catarrhalis 7169, version 2.01: 14 reactions and 13 genes.
Reactions are grouped by the subsystem they have in other AGORA2 strains.

1. Erythrose 4-phosphate dehydrogenase, EC 1.2.1.72
   D-Erythrose 4-phosphate + H2O + NAD+ ⇌ 4-Phospho-D-erythronate + 2 H+ + NADH  (cytoplasm)
   Genes: 857581.3.970.peg

2. Erythronate 4-phosphate (4per) dehydrogenase, EC 1.1.1.290
   4-Phospho-D-erythronate + NAD+ ⇌ H+ + NADH + 2-Oxo-3-hydroxy-4-phosphobutanoate  (cytoplasm)
   Genes: 857581.3.716_3.peg

3. O-Phospho-4-hydroxy-L-threonine:2-oxoglutarate aminotransferase, EC 2.6.1.52
   L-glutamate + 2-Oxo-3-hydroxy-4-phosphobutanoate ⇌ 2-Oxoglutarate + O-Phospho-4-hydroxy-L-threonine  (cytoplasm)
   Genes: 857581.3.1567.peg

4. 4-Hydroxy-L-threonine synthase, EC 4.2.3.1
   H2O + O-Phospho-4-hydroxy-L-threonine → 4-Hydroxy-L-threonine + phosphate  (cytoplasm)
   Genes: E9G_RS01370 or WP_003667396.1

5. NAD-dependent threonine 4-phosphate dehydrogenase, EC 1.1.1.262
   NAD+ + O-Phospho-4-hydroxy-L-threonine ⇌ 2-Amino-3-oxo-4-phosphonooxybutyrate + H+ + NADH  (cytoplasm)
   Genes: 857581.3.1351_6.peg

6. 4-hydroxythreonine-4-phosphate dehydrogenase, EC 1.1.1.262
   2-Amino-3-oxo-4-phosphonooxybutyrate + H+ → 3-Amino-2-oxopropyl phosphate + CO2  (cytoplasm)
   Genes: E9G_RS06170

7. pyridoxine 5-phosphate synthase, EC 2.6.99.2
   3-Amino-2-oxopropyl phosphate + 1-deoxy-D-xylulose 5-phosphate → 2 H2O + H+ + Pyridoxine 5-phosphate + phosphate  (cytoplasm)
   Genes: 857581.3.256.peg

8. Pyridoxine 5-Phosphate Oxidase, EC 1.4.3.5
   O2 + Pyridoxine 5-phosphate → Hydrogen peroxide + Pyridoxal 5-phosphate  (cytoplasm)
   Genes: 857581.3.1006.peg

9. pyridoxine 5-phosphate oxidase (anaerboic, EC 1.4.3.5
   NAD+ + Pyridoxine 5-phosphate → H+ + NADH + Pyridoxal 5-phosphate  (cytoplasm)

10. 4-(phosphonooxy)threonine:NAD oxidoreductase
   NAD+ + O-Phospho-4-hydroxy-L-threonine ⇌ 3-Amino-2-oxopropyl phosphate + CO2 + NADH  (cytoplasm)
   Genes: E9G_RS06170

11. Pyridoxamine Kinase, EC 2.7.1.35
   ATP + Pyridoxamine → ADP + H+ + Pyridoxamine 5-phosphate  (cytoplasm)
   Genes: E9G_RS08585 or WP_003660450.1

12. Pyridoxamine 5-Phosphate Oxidase, EC 1.4.3.5
   H2O + O2 + Pyridoxamine 5-phosphate → Hydrogen peroxide + Ammonium + Pyridoxal 5-phosphate  (cytoplasm)
   Genes: pdxH or E9G_RS04540

13. Pyridoxal Kinase, EC 2.7.1.35
   ATP + Pyridoxal → ADP + H+ + Pyridoxal 5-phosphate  (cytoplasm)
   Genes: WP_003660450.1 or E9G_RS08585

14. Pyridoxine Kinase, EC 2.7.1.35
   ATP + Pyridoxine → ADP + H+ + Pyridoxine 5-phosphate  (cytoplasm)
   Genes: WP_003660450.1 or E9G_RS08585

Genes: E9G_RS01370, WP_003667396.1, E9G_RS06170, 857581.3.970.peg, 857581.3.1567.peg, 857581.3.1006.peg, 857581.3.256.peg, 857581.3.716_3.peg, 857581.3.1351_6.peg, pdxH, E9G_RS04540, E9G_RS08585, WP_003660450.1

Subsystem: Vitamin B6 metabolism